One subsystem of SRR9275390.asm1 (Gibbons-Lab/2021_microbiome_course_data), a genome-scale metabolic model of an organism or community that the file does not name: 3 reactions and 2 genes.
The model file names no subsystems; reactions are grouped by the subsystem or pathway that their identifiers have in BiGG, VMH, KEGG or MetaCyc, so a group may be only a fragment of its pathway.

1. Branched-chain-amino-acid transaminase
   (S)-3-Methyl-2-oxopentanoate + L-Glutamate ⇌ 2-Oxoglutarate + L-Isoleucine  (cytosol)
   Genes: k141_47_5

2. D-alanine transaminase, EC 2.6.1.21
   2-Oxoglutarate + D-Alanine ⇌ D-Glutamate + Pyruvate  (cytosol)
   Genes: k141_44_23

3. SR5
   Glycine betaine + Phosphate + Reduced thioredoxin + H+ → Acetyl phosphate + H2O + Trimethylamine + Oxidized thioredoxin  (cytosol)

Subsystem: Stickland Reaction